Glycerolipid metabolism in an organism or community that the file does not name
Subsystem of SRR9220622.asm1 (Gibbons-Lab/2021_microbiome_course_data), a genome-scale metabolic model of an organism or community that the file does not name. It holds 3 reactions and 11 genes.
The model file names no subsystems; reactions are grouped by the subsystem or pathway that their identifiers have in BiGG, VMH, KEGG or MetaCyc, so a group may be only a fragment of its pathway.

- D-Glyceraldehyde + H+ + NADPH ⇌ Glycerol + NADP+ in the cytosol. Alcohol dehydrogenase  glycerol  NADP (EC 1.1.1.2, 1.1.1.21, 1.1.1.372, 1.1.1.72), encoded by k141_172_57 or k141_272_24 or k141_373_1 or k141_411_147 or k141_67_55 or k141_69_76. Rhea 23592, 23593; KEGG R01041; MetaNetX MNXR95711.
- ATP + Dihydroxyacetone → ADP + Dihydroxyacetone phosphate + H+ in the cytosol. Dihydroxyacetone kinase (EC 2.7.1.29), encoded by k141_362_18 or k141_453_24. Rhea 15773, 15774; KEGG R01011; MetaNetX MNXR97361.
- D-Glyceraldehyde + H2O + NAD+ → (R)-Glycerate + 2 H+ + NADH in the cytosol. D-Glyceraldehyde dehydrogenase (EC 1.2.1.3), encoded by k141_172_55 or k141_272_7 or k141_411_123. Rhea 30783, 30784; KEGG R01752; MetaNetX MNXR100310.